SRR9274759.asm1 (Gibbons-Lab/2021_microbiome_course_data): Exchange and demand reactions
Organism: an organism or community that the file does not name
215 reactions.

Boundary reactions, cytosol, leaves the system: P-Cresol; S-Adenosyl-4-methylthio-2-oxobutanoate; Siroheme.
Boundary reactions, extracellular space, both ways: 1,5-Diaminopentane; 2,5-diketo-D-gluconate; 2-Aminoethylphosphonate; N 2 methyl 3 5 dinitrophenyl 4 methyl 3 5 dinitroaniline; 2 methylpropanoic acid; N N bis 3 5 dinitrotolyl amine; 3 AMP; 3 CMP; 3-Methylbutanoic acid; 3 methylbutanoic acid; 3 UMP; 4-Aminobutanoate; 4-Amino-5-hydroxymethyl-2-methylpyrimidine; 4-Hydroxy-benzyl alcohol; 4-Hydroxybenzoate; 5-Dehydro-D-gluconate; 5'-deoxyribose; 5-Methylthio-D-ribose; L-alanine-L-glutamate; Alpha L Arabinan; 3 Hydroxypentanoic acid; Acetate; Acetaldehyde; N-Acetyl-D-glucosamine; R Acetoin; Adenine; D-Alanine; L-Alanine; Alginate 5 units of D mannuronate completelly acetylated; L-Arabinose; Alpha-L-Arabinan (3 subunits); L-Arginine; L-Asparagine; Arsenate; L-Aspartate; Biotin; Butyrate (n-C4:0); Benzoate; Benzaldehyde; Calcium; L-Carnosine; Cellobiose; Choline; Choline sulfate; Citrate; Chloride; Carboxymycobactin T (R=8 carbon, final carbon is carboxyl group); CO2; Carbon monoxide; Co2+; Copper; L-Cysteine; Deoxyadenosine; Decanoate (n-C10:0); Deoxycytidine; Deoxyguanosine; 4,5-dihydroxy-2,3-pentanedione; Deoxyinosine; Deoxyribose; Deoxyuridine; 1-deoxy-D-xylulose; Enterochelin; Ethanolamine; Ethanol; Formaldehyde; Fe2+; Iron (Fe3+); Fe(III)dicitrate; Ferrypyoverdine P putida KT2440 specific; Fe-enterobactin; Folate; Formate; D-Fructose; L-Fucose; Fumarate; Beta D-Galactose; D-Galactose; D-Galactarate; D Galactarate; Galactomannan(n=4 repeat units mannose, alpha-1,4 man); Galactomannan(n=6 repeat units mannose, alpha-1,4 man); Galactitol; D-Galacturonate; D-Glucose; Glucomannan (n=4 repeat units, glc beta-1,4 man); Glucomannan (n=6 repeat units, glc beta-1,4 man); D-Glucarate; D-Glucuronate; L-Glutamine; L-Glutamate; Beta-1,3/1,4-glucan (Barley, n=4, Glc beta1->3,4 Glc); Beta-1,3/1,4-glucan (Barley, n=6, Glc beta1->3,4 Glc); Glycine; Glycine betaine; Glycerol; Glycolate; Guanosine; Oxidized glutathione; Reduced glutathione; Guanine; Hydrogen; Hydrogen peroxide; H2O; Hydrogen sulfide; H+; Hydroxylamine; Hexanesulfonate; L-Histidine; Hexanoate (n-C6:0); Hypoxanthine; Isobutyrate; Isobutanol; L-Isoleucine; Indole; Myo-Inositol; Inosine; Iron bound extracellular staphyloferrin A; Iron bound extracellular staphyloferrin B; Potassium; D-Lactate; L-Lactate; Lactose; L-Leucine; Laminaribiose; L-Lysine; L-Lyxose; M-Xylene; D-Malate; L-Malate; Maltoheptaose; Mannotetraose; Melibiose; Methanol; D-Methionine; L-Methionine; 1-O-methyl-Beta-D-glucuronate; Magnesium; Manganese; Molybdate; Nitrogen; Nicotinate; Ammonium; Nitrite; Nitrate; Nitric oxide; O2; Octadecenoate (n-C18:1); Octanoate (n-C8:0); Ornithine; Oxalate.
Boundary reactions, extracellular space, both ways: P-methyltoluene; Phenylacetaldehyde; Phenylethyl alcohol; L-Phenylalanine; Protoheme; Phosphate; Pimelate; Propionate (n-C3:0); Propanoyl phosphate; Diphosphate; 1-Propanol; L-Proline; L-Prolinylglycine; Pentanoate; Putrescine; Pyoverdine P putida specific; Pyruvate; D-Ribose; Riboflavin C17H20N4O6; L-Rhamnose; Sulfur; Salicylate; Salmochelin-S4; Salmochelin-S4-Fe-III; D-Sorbitol; Selenate; D-Serine; L-Serine; Siroheme; Selenite; Sulfite; Sulfate; Spermidine; Staphyloferrin A; Staphyloferrin B; Succinate; D-tartrate; Taurine; Thiamin; L-Threonine; Thymine; Thymidine; 2 4 6 Trinitrotoluene; Toluene; L-Tryptophan; Thiosulfate; L-Tyrosine; Undecaprenyl diphosphate; Undecaprenyl phosphate; Uracil; Urate; Urea; Uridine; L-Valine; Xanthine; Xanthosine; Xylotriose; D-Xylose; Xylan (4 backbone units, 1 glcur side chain); Xylan (8 backbone units, 2 glcur side chain); Xylobiose; Zinc.